BiGG (Jingyi-Cai/OptME): Coenzyme B Biosynthesis
Organism: an organism or community that the file does not name
18 reactions.
The model file names no subsystems; reactions are grouped by the subsystem or pathway that their identifiers have in BiGG, VMH, KEGG or MetaCyc, so a group may be only a fragment of its pathway.

1. AKGCAL, EC 4.1.3
   Acetyl-CoA + 2-Oxoglutarate => CoA + H+ + Trans-homoaconitate  (cytosol)

2. THACH
   H2O + Trans-homoaconitate <=> S-homocitrate  (cytosol)

3. SHCD
   S-homocitrate <=> H2O + Cis-homoaconitate  (cytosol)

4. CHACH
   H2O + Cis-homoaconitate <=> Threo-isohomocitrate  (cytosol)

5. TIHCD
   Threo-isohomocitrate + NAD+ => CO2 + NADH + 2-oxohexanedioic acid  (cytosol)

6. AKACAL
   Acetyl-CoA + H2O + 2-oxohexanedioic acid => (R)-(homo)2citrate + CoA + H+  (cytosol)

7. RH2CD, EC 4.2.1.114
   (R)-(homo)2citrate <=> Cis-(homo)2aconitate + H2O  (cytosol)

8. CH2ACH, EC 4.2.1.114
   Cis-(homo)2aconitate + H2O <=> (-)threo-iso(homo)2citrate  (cytosol)

9. TIH2CD
   NAD+ + (-)threo-iso(homo)2citrate => CO2 + NADH + 2-oxoheptanedioic acid  (cytosol)

10. AKPCAL
   Acetyl-CoA + H2O + 2-oxoheptanedioic acid => (R)-(homo)3citrate + CoA + H+  (cytosol)

11. RH3CD, EC 4.2.1.114
   (R)-(homo)3citrate <=> H2O + Cis-(homo)3aconitate  (cytosol)

12. CH3ACH, EC 4.2.1.114
   H2O + Cis-(homo)3aconitate <=> (-)threo-iso(homo)3citrate  (cytosol)

13. TIH3CD
   NAD+ + (-)threo-iso(homo)3citrate => 2-oxooctanedioic acid + CO2 + NADH  (cytosol)

14. AKSCAL
   2-oxooctanedioic acid + Acetyl-CoA + H2O => (R)-Glycerate + Pimeloyl-CoA  (cytosol)

15. AKSDC
   2-oxooctanedioic acid + H+ => 7-oxoheptanoic acid + CO2  (cytosol)

16. 7MHS
   7-oxoheptanoic acid + L-Cysteine + H+ + NADH => 7-mercaptoheptanoic acid + NAD+ + L-Serine  (cytosol)

17. 7MHTS
   7-mercaptoheptanoic acid + ATP + L-Threonine => 7-mercaptoheptanoylthreonine + ADP + H+ + Phosphate  (cytosol)

18. COBS, EC 2.7.1.-
   7-mercaptoheptanoylthreonine + ATP => ADP + Coenzyme b + H+  (cytosol)